One subsystem of SRR9222056.asm1 (Gibbons-Lab/2021_microbiome_course_data), a genome-scale metabolic model of an organism or community that the file does not name: 3 reactions and 1 gene.
The model file names no subsystems; reactions are grouped by the subsystem or pathway that their identifiers have in BiGG, VMH, KEGG or MetaCyc, so a group may be only a fragment of its pathway.

- 2-Dehydropantoate ⇌ 3-Methyl-2-oxobutanoate + Formaldehyde in the cytosol. 2-dehydropantoate formaldehyde-lyase (3-methyl-2-oxobutanoate-forming) (EC 2.1.2.11, 4.1.2.12), no gene assigned. Rhea 23276, 23277; KEGG R01216; MetaNetX MNXR94792.
- H2O + Holo[acp] → Apo[acp] + 2 H+ + Pantetheine 4'-phosphate in the cytosol. ACPPD, encoded by k79_21_25.
- Apo[acp] + Coenzyme A → Holo[acp] + Adenosine 3',5'-bisphosphate in the cytosol. HACPS, no gene assigned.

Subsystem: Pantothenate and CoA biosynthesis